Propanoate metabolism in an organism or community that the file does not name
Subsystem of Clostridioides_9 (cgj-tang/MAMBO_MCMC_run), a genome-scale metabolic model of an organism or community that the file does not name. It holds 3 reactions and 5 genes.
The model file names no subsystems; reactions are grouped by the subsystem or pathway that their identifiers have in BiGG, VMH, KEGG or MetaCyc, so a group may be only a fragment of its pathway.

- Glycerone-phosphate → Phosphate + H+ + 2-Oxopropanal in the cytosol_0. Glycerone-phosphate phospho-lyase (EC 4.2.3.3), encoded by kb|g.3022.peg.430.
- CoA + 2-Oxobutyrate ⇌ Formate + Propionyl-CoA in the cytosol_0. Acetyl-CoA:formate C-acetyltransferase (EC 2.3.1.-, 2.3.1.54), encoded by (kb|g.3022.peg.123) or (kb|g.3022.peg.2586) or (kb|g.3022.peg.3166).
- ATP + H+ + Propionate ⇌ ADP + Propionyl phosphate in the cytosol_0. ATP:acetate phosphotransferase (EC 2.7.2.1, 2.7.2.15), encoded by kb|g.3022.peg.675.